ibsu1147_bigg (kagekageyamayama/B.subtillis-EPS-GEM): Transport, Inner Membrane
Organism: Bacillus subtilis subsp. subtilis str. 168
12 reactions and 25 genes.
The model file names no subsystems; reactions are grouped by the subsystem or pathway that their identifiers have in BiGG, VMH, KEGG or MetaCyc, so a group may be only a fragment of its pathway.

1. D-allose transport via ABC system (ALLabcpp)
   D-Allose, extracellular [extracellular space] + ATP [cytosol] + H2O [cytosol] → ADP [cytosol] + D-Allose [cytosol] + H+ [cytosol] + Orthophosphate [cytosol]

2. Glycine betaine ABC transport system, ATP-binding protein OpuAA (EC 3.6.3.32);Glycine betaine ABC transport system, permease protein OpuAB(BSU02990);Glycine betaine ABC transport system, glycine betaine-binding protein OpuAC(BSU03000) (CTBTabcpp)
   ATP [cytosol] + Crotono-betaine, extracellular [extracellular space] + H2O [cytosol] → ADP [cytosol] + Crotono-betaine [cytosol] + H+ [cytosol] + Orthophosphate [cytosol]
   Genes: opuAA [BSU02980] and opuAB [BSU02990] and opuAC [BSU03000]

3. Phosphoenolpyruvate-protein phosphotransferase of PTS system (EC 2.7.3.9);PTS system, beta-glucoside-specific IIA component (EC 2.7.1.69)|PTS system, beta-glucoside-specific IIB component (EC 2.7.1.69)|PTS system, beta-glucoside-specific IIC component (EC 2.7.1.69)(BSU39270);Phosphocarrier protein of PTS system(BSU13900) (ARBTptspp)
   Arbutin, extracellular [extracellular space] + Phosphoenolpyruvate [cytosol] → Arbutin 6-phosphate [cytosol] + Pyruvate [cytosol]
   Genes: ptsH [BSU13900] and ptsI [BSU13910] and bglP [BSU39270]

4. cation-transporting ATPase, E1-E2 family (CA2abc1pp), EC 3.6.3, 3.6.3.8
   ATP [cytosol] + Calcium [cytosol] + H2O [cytosol] → ADP [cytosol] + Calcium, extracellular [extracellular space] + H+ [cytosol] + Orthophosphate [cytosol]
   Genes: tcaB [BSU15650]

5. PTS system, cellobiose-specific IIB component (EC 2.7.1.69);PTS system, cellobiose-specific IIB component (EC 2.7.1.69)|PTS system, lichenan-, cellobiose-specific IIB component (EC 2.7.1.69)(BSU38590);PTS system, cellobiose-specific IIA component (EC 2.7.1.69)(BSU05820);PTS system, cellobiose-specific IIA component (EC 2.7.1.69)(BSU38570);PTS system, cellobiose-specific IIC component (EC 2.7.1.69)(BSU05830);PTS system, cellobiose-specific IIC component (EC 2.7.1.69)(BSU38390);PTS system, cellobiose-specific IIC component (EC 2.7.1.69)(BSU38580) (CELBpts)
   Cellobiose, extracellular [extracellular space] + Phosphoenolpyruvate [cytosol] → 6-Phospho-beta-D-glucosyl-(1,4)-D-glucose [cytosol] + Pyruvate [cytosol]
   Genes: (ywbA [BSU38390] and licA [BSU38570] and licB [BSU38590]) or (licA [BSU38570] and licC [BSU38580] and licB [BSU38590]) or (gmuB [BSU05810] and gmuA [BSU05820] and gmuC [BSU05830])

6. Chromate transport protein (CRO4t3pp)
   chromate, extracellular [extracellular space] + H+ [cytosol] → chromate [cytosol] + H+, extracellular [extracellular space]
   Genes: chrB [BSU36120] or chrA [BSU36130]

7. Cobalt-zinc-cadmium resistance protein CzcD (ZN2t4pp)
   H+, extracellular [extracellular space] + Potassium, extracellular [extracellular space] + Zinc [cytosol] ⇌ H+ [cytosol] + Potassium [cytosol] + Zinc, extracellular [extracellular space]
   Genes: czcD [BSU26650]

8. Cobalt-zinc-cadmium resistance protein CzcD (CD2t4pp)
   Cadmium [cytosol] + H+, extracellular [extracellular space] + Potassium, extracellular [extracellular space] ⇌ Cadmium, extracellular [extracellular space] + H+ [cytosol] + Potassium [cytosol]
   Genes: czcD [BSU26650]

9. 5-Methylthio-D-ribose transport via proton symport (5MTRtpp)
   5-Methylthio-D-ribose, extracellular [extracellular space] + H+, extracellular [extracellular space] ⇌ 5-Methylthio-D-ribose [cytosol] + H+ [cytosol]

10. Alkanesulfonates ABC transporter ATP-binding protein;Alkanesulfonates-binding protein(BSU08840);Alkanesulfonates transport system permease protein(BSU08850) (ETHSO3abcpp)
   ATP [cytosol] + ethanesulfonate, extracellular [extracellular space] + H2O [cytosol] → ADP [cytosol] + ethanesulfonate [cytosol] + H+ [cytosol] + Orthophosphate [cytosol]
   Genes: ssuB [BSU08830] and ssuA [BSU08840] and ssuC [BSU08850]

11. PTS system, fructose-specific IIB component (EC 2.7.1.69);PTS system, fructose-specific IIA component (EC 2.7.1.69)|PTS system, fructose-specific IIB component (EC 2.7.1.69)|PTS system, fructose-specific IIC component (EC 2.7.1.69)(BSU14400);PTS system, fructose-specific IIA component (EC 2.7.1.69)(BSU27070);Phosphocarrier protein of PTS system(BSU13900);PTS system, fructose-specific IID component (EC 2.7.1.69)(BSU27040);PTS system, fructose-specific IIC component (EC 2.7.1.69)(BSU27050) (FRUptspp)
   D-Fructose, extracellular [extracellular space] + Phosphoenolpyruvate [cytosol] → D-Fructose 1-phosphate [cytosol] + Pyruvate [cytosol]
   Genes: (ptsH [BSU13900] and fruA [BSU14400] and levG [BSU27040]) or (ptsH [BSU13900] and levG [BSU27040] and levF [BSU27050] and levE [BSU27060] and levD [BSU27070])

12. Alkanesulfonates ABC transporter ATP-binding protein;Alkanesulfonates-binding protein(BSU08840);Alkanesulfonates transport system permease protein(BSU08850) (LCYSTabcpp)
   L-Cysteate, extracellular [extracellular space] + ATP [cytosol] + H2O [cytosol] → L-Cysteate [cytosol] + ADP [cytosol] + H+ [cytosol] + Orthophosphate [cytosol]
   Genes: ssuB [BSU08830] and ssuA [BSU08840] and ssuC [BSU08850]

Genes: opuAA, opuAB, opuAC, czcD, ptsH, ptsI, bglP, tcaB, ywbA, licA, licB, licC, gmuB, gmuA, gmuC, chrB, chrA, ssuB, ssuA, ssuC, fruA, levG, levF, levE, levD